# Carbon metabolism - Ferroplasma acidarmanus
KEGG pathway fac01200
Organism: Ferroplasma acidarmanus (Prokaryotes > Archaea > Thermoplasmatota > Ferroplasma)
Projected from a reference pathway through KEGG orthologs, so not all of it need apply to this organism.
Class: Pathway map

Carbon metabolism is the most basic aspect of life. This map presents an overall view of central carbon metabolism, where the number of carbons is shown for each compound denoted by a circle, excluding a cofactor (CoA, CoM, THF, or THMPT) that is replaced by an asterisk. The map contains carbon utilization pathways of glycolysis (map00010), pentose phosphate pathway (map00030), and citrate cycle (map00020), and six known carbon fixation pathways (map00710 and map00720) as well as some pathways of methane metabolism (map00680). The six carbon fixation pathways are: (1) reductive pentose phosphate cycle (Calvin cycle) in plants and cyanobacteria that perform oxygenic photosynthesis, (2) reductive citrate cycle in photosynthetic green sulfur bacteria and some chemolithoautotrophs, (3) 3-hydroxypropionate bi-cycle in photosynthetic green nonsulfur bacteria, two variants of 4-hydroxybutyrate pathways in Crenarchaeota called (4) hydroxypropionate-hydroxybutyrate cycle and (5) dicarboxylate-hydroxybutyrate cycle, and (6) reductive acetyl-CoA pathway in methanogenic bacteria.

## Glycolysis, core module involving three-carbon compounds (module M00002, complete in this genome)
1. Glycerone phosphate <=> D-Glyceraldehyde 3-phosphate. D-Glyceraldehyde 3-phosphate <=> Glycerone phosphate (R01015, EC 5.3.1.1). Catalysed by triosephosphate isomerase (TIM): FACI_IFERC01G1082.
2. D-Glyceraldehyde 3-phosphate <=> 3-Phospho-D-glyceroyl phosphate. D-Glyceraldehyde 3-phosphate + Orthophosphate + NAD+ <=> 3-Phospho-D-glyceroyl phosphate + NADH + H+ (R01061, EC 1.2.1.59). Catalysed by glyceraldehyde-3-phosphate dehydrogenase (NAD(P)+) (phosphorylating): FACI_IFERC01G1571. Alternatively: D-Glyceraldehyde 3-phosphate + Orthophosphate + NADP+ <=> 3-Phospho-D-glyceroyl phosphate + NADPH + H+ (R01063, EC 1.2.1.59). Catalysed by glyceraldehyde-3-phosphate dehydrogenase (NAD(P)+) (phosphorylating): FACI_IFERC01G1571.
3. 3-Phospho-D-glyceroyl phosphate <=> 3-Phospho-D-glycerate. ATP + 3-Phospho-D-glycerate <=> ADP + 3-Phospho-D-glyceroyl phosphate (R01512, EC 2.7.2.3). Catalysed by phosphoglycerate kinase: FACI_IFERC01G1387.
4. 3-Phospho-D-glycerate <=> 2-Phospho-D-glycerate. 2-Phospho-D-glycerate <=> 3-Phospho-D-glycerate (R01518, EC 5.4.2.11, 5.4.2.12). Catalysed by 2,3-bisphosphoglycerate-dependent phosphoglycerate mutase: FACI_IFERC01G0252, FACI_IFERC01G0427, FACI_IFERC01G1446; 2,3-bisphosphoglycerate-independent phosphoglycerate mutase: FACI_IFERC01G1458.
5. 2-Phospho-D-glycerate <=> Phosphoenolpyruvate. 2-Phospho-D-glycerate <=> Phosphoenolpyruvate + H2O (R00658, EC 4.2.1.11). Catalysed by enolase 1/2/3: FACI_IFERC01G1336.
6. Phosphoenolpyruvate => Pyruvate. ATP + Pyruvate <=> ADP + Phosphoenolpyruvate (R00200, EC 2.7.1.40). Catalysed by pyruvate kinase: FACI_IFERC01G0707.

## Pentose phosphate pathway, non-oxidative phase, fructose-6P => ribose-5P (module M00007, complete in this genome)
1. D-Fructose 6-phosphate + D-Glyceraldehyde 3-phosphate <=> D-Erythrose 4-phosphate + D-Xylulose 5-phosphate (R01067, EC 2.2.1.1). Catalysed by transketolase: FACI_IFERC01G0555, FACI_IFERC01G0556.
2. D-Erythrose 4-phosphate + D-Fructose 6-phosphate <=> Sedoheptulose 7-phosphate + D-Glyceraldehyde 3-phosphate. Sedoheptulose 7-phosphate + D-Glyceraldehyde 3-phosphate <=> D-Erythrose 4-phosphate + D-Fructose 6-phosphate (R08575, EC 2.2.1.2). Catalysed by transaldolase: FACI_IFERC01G0284, FACI_IFERC01G0554.
3. Sedoheptulose 7-phosphate + D-Glyceraldehyde 3-phosphate <=> D-Ribose 5-phosphate + D-Xylulose 5-phosphate (R01641, EC 2.2.1.1). Catalysed by transketolase: FACI_IFERC01G0555, FACI_IFERC01G0556.
4. D-Xylulose 5-phosphate <=> D-Ribulose 5-phosphate. D-Ribulose 5-phosphate <=> D-Xylulose 5-phosphate (R01529, EC 5.1.3.1). Catalysed by ribulose-phosphate 3-epimerase: FACI_IFERC01G1286.
5. D-Ribulose 5-phosphate <=> D-Ribose 5-phosphate. Reaction R01056. No gene is listed for this step.

## Glycine cleavage system (module M00621, complete in this genome)
1. Glycine + Lipoylprotein <=> [Protein]-S8-aminomethyldihydrolipoyllysine + CO2 (R03425, EC 1.4.4.2). Catalysed by glycine cleavage system P protein (glycine dehydrogenase) subunit 1: FACI_IFERC01G1467; glycine cleavage system P protein (glycine dehydrogenase) subunit 2: FACI_IFERC01G1468.
2. [Protein]-S8-aminomethyldihydrolipoyllysine + Tetrahydrofolate <=> Dihydrolipoylprotein + 5,10-Methylenetetrahydrofolate + Ammonia (R04125, EC 2.1.2.10). Catalysed by glycine cleavage system T protein (aminomethyltransferase): FACI_IFERC01G0946.
3. Dihydrolipoylprotein => Lipoylprotein. Dihydrolipoylprotein + NAD+ <=> Lipoylprotein + NADH + H+ (R03815, EC 1.8.1.4). Catalysed by dihydrolipoyl dehydrogenase: FACI_IFERC01G0869, FACI_IFERC01G1839.
4. From the substrate of step 2: Glycine + Tetrahydrofolate => Ammonia + 5,10-Methylenetetrahydrofolate. Glycine + Tetrahydrofolate + NAD+ <=> 5,10-Methylenetetrahydrofolate + Ammonia + CO2 + NADH + H+ (R01221, EC 1.4.1.27). Catalysed by glycine cleavage system P protein (glycine dehydrogenase) subunit 1: FACI_IFERC01G1467; glycine cleavage system P protein (glycine dehydrogenase) subunit 2: FACI_IFERC01G1468; dihydrolipoyl dehydrogenase: FACI_IFERC01G0869, FACI_IFERC01G1839; glycine cleavage system T protein (aminomethyltransferase): FACI_IFERC01G0946; glycine cleavage system H protein: FACI_IFERC01G1086.

## Non-phosphorylative Entner-Doudoroff pathway, gluconate/galactonate => glycerate (module M00309, complete in this genome)
1. D-Gluconic acid => 2-Dehydro-3-deoxy-D-gluconate. D-Gluconic acid <=> 2-Dehydro-3-deoxy-D-gluconate + H2O (R01538, EC 4.2.1.140). Catalysed by gluconate/galactonate dehydratase: FACI_IFERC01G0930.
2. 2-Dehydro-3-deoxy-D-gluconate <=> D-Glyceraldehyde + Pyruvate (R08570, EC 4.1.2.55). Catalysed by 2-dehydro-3-deoxy-phosphogluconate/2-dehydro-3-deoxy-6-phosphogalactonate aldolase: FACI_IFERC01G1727.
3. New starting compound: D-Galactonate => 2-Dehydro-3-deoxy-D-galactonate. D-Galactonate <=> 2-Dehydro-3-deoxy-D-galactonate + H2O (R03033, EC 4.2.1.140). Catalysed by gluconate/galactonate dehydratase: FACI_IFERC01G0930.
4. 2-Dehydro-3-deoxy-D-galactonate => D-Glyceraldehyde + Pyruvate. 2-Dehydro-3-deoxy-D-galactonate <=> Pyruvate + D-Glyceraldehyde (R10616, EC 4.1.2.55). Catalysed by 2-dehydro-3-deoxy-phosphogluconate/2-dehydro-3-deoxy-6-phosphogalactonate aldolase: FACI_IFERC01G1727.
5. D-Glyceraldehyde => D-Glycerate. D-Glyceraldehyde + NADP+ + H2O <=> D-Glycerate + NADPH + H+ (R10615, EC 1.2.1.89). Catalysed by D-glyceraldehyde dehydrogenase (NADP+): FACI_IFERC01G0706.

## Citrate cycle, first carbon oxidation, oxaloacetate => 2-oxoglutarate (module M00010, complete in this genome)
1. Oxaloacetate + Acetyl-CoA <=> Citrate. Citrate + CoA <=> Acetyl-CoA + H2O + Oxaloacetate (R00351, EC 2.3.3.1). Catalysed by citrate synthase: FACI_IFERC01G0185, FACI_IFERC01G0249.
2. Citrate => Isocitrate. Citrate <=> cis-Aconitate + H2O (R01325, EC 4.2.1.3). Catalysed by aconitate hydratase A / 2-methylisocitrate dehydratase: FACI_IFERC01G1728. Then: Isocitrate <=> cis-Aconitate + H2O (R01900, EC 4.2.1.3). Catalysed by aconitate hydratase A / 2-methylisocitrate dehydratase: FACI_IFERC01G1728. Alternatively: Citrate <=> Isocitrate (R01324, EC 4.2.1.3). Catalysed by aconitate hydratase A / 2-methylisocitrate dehydratase: FACI_IFERC01G1728.
3. Isocitrate => 2-Oxoglutarate. Isocitrate + NADP+ <=> Oxalosuccinate + NADPH + H+ (R01899, EC 1.1.1.42). Catalysed by isocitrate dehydrogenase: FACI_IFERC01G0368, FACI_IFERC01G0736. Then: Oxalosuccinate <=> 2-Oxoglutarate + CO2 (R00268, EC 1.1.1.42). Catalysed by isocitrate dehydrogenase: FACI_IFERC01G0368, FACI_IFERC01G0736. Alternatively: Isocitrate + NADP+ <=> 2-Oxoglutarate + CO2 + NADPH + H+ (R00267, EC 1.1.1.42). Catalysed by isocitrate dehydrogenase: FACI_IFERC01G0368, FACI_IFERC01G0736.

## CAM (Crassulacean acid metabolism), dark (module M00168, complete in this genome)
1. Phosphoenolpyruvate + CO2 => Oxaloacetate. Orthophosphate + Oxaloacetate <=> H2O + Phosphoenolpyruvate + CO2 (R00345, EC 4.1.1.31). Catalysed by phosphoenolpyruvate carboxylase: FACI_IFERC01G0118.
2. Oxaloacetate <=> (S)-Malate. (S)-Malate + NAD+ <=> Oxaloacetate + NADH + H+ (R00342, EC 1.1.1.37). Catalysed by malate dehydrogenase: FACI_IFERC01G1744.

## Dicarboxylate-hydroxybutyrate cycle (module M00374, partly present)
1. Acetyl-CoA <=> Pyruvate. 2 Reduced ferredoxin + Acetyl-CoA + CO2 + 2 H+ <=> 2 Oxidized ferredoxin + Pyruvate + CoA (R01196, EC 1.2.7.11). Catalysed by 2-oxoglutarate/2-oxoacid ferredoxin oxidoreductase subunit alpha: FACI_IFERC01G1588, FACI_IFERC01G1738; 2-oxoglutarate/2-oxoacid ferredoxin oxidoreductase subunit beta: FACI_IFERC01G1589, FACI_IFERC01G1739.
2. Pyruvate => Phosphoenolpyruvate. ATP + Pyruvate + H2O <=> AMP + Phosphoenolpyruvate + Orthophosphate (R00199, EC 2.7.9.2). Catalysed by pyruvate, water dikinase: FACI_IFERC01G0314.
3. Phosphoenolpyruvate => Oxaloacetate. Reaction R00345 (FACI_IFERC01G0118), as in step 1 of module M00168.
4. Oxaloacetate <=> (S)-Malate. Reaction R00342 (FACI_IFERC01G1744), as in step 2 of module M00168.
5. (S)-Malate <=> Fumarate. Reaction R01082. No gene is listed for this step.
6. Fumarate <=> Succinate. Quinone + Succinate <=> Hydroquinone + Fumarate (R02164, EC 1.3.5.1). Catalysed by succinate dehydrogenase flavoprotein subunit: FACI_IFERC01G1743; succinate dehydrogenase iron-sulfur subunit: FACI_IFERC01G1742; succinate dehydrogenase cytochrome b subunit: FACI_IFERC01G1741; succinate dehydrogenase subunit D: FACI_IFERC01G1740.
7. Succinate <=> Succinyl-CoA. ATP + Succinate + CoA <=> ADP + Orthophosphate + Succinyl-CoA (R00405, EC 6.2.1.5). Catalysed by succinyl-CoA synthetase alpha subunit: FACI_IFERC01G1736; succinyl-CoA synthetase beta subunit: FACI_IFERC01G1735.
8. Succinyl-CoA => Succinate semialdehyde. Reaction R09280. No gene is listed for this step.
9. Succinate semialdehyde <=> 4-Hydroxybutanoic acid. Reaction R09281. No gene is listed for this step.
10. 4-Hydroxybutanoic acid => 4-Hydroxybutyryl-CoA. Reaction R09279. No gene is listed for this step.
11. 4-Hydroxybutyryl-CoA <=> Crotonoyl-CoA. 4-Hydroxybutyryl-CoA <=> Crotonoyl-CoA + H2O (R10782, EC 4.2.1.120). Catalysed by 4-hydroxybutyryl-CoA dehydratase / vinylacetyl-CoA-Delta-isomerase: FACI_IFERC01G0375.
12. Crotonoyl-CoA <=> (S)-3-Hydroxybutanoyl-CoA. (S)-3-Hydroxybutanoyl-CoA <=> Crotonoyl-CoA + H2O (R03026, EC 4.2.1.17). Catalysed by enoyl-CoA hydratase / 3-hydroxyacyl-CoA dehydrogenase: FACI_IFERC01G1530.
13. (S)-3-Hydroxybutanoyl-CoA <=> Acetoacetyl-CoA. (S)-3-Hydroxybutanoyl-CoA + NAD+ <=> Acetoacetyl-CoA + NADH + H+ (R01975, EC 1.1.1.35). Catalysed by enoyl-CoA hydratase / 3-hydroxyacyl-CoA dehydrogenase: FACI_IFERC01G1530.
14. Acetoacetyl-CoA <=> Acetyl-CoA. 2 Acetyl-CoA <=> CoA + Acetoacetyl-CoA (R00238, EC 2.3.1.9). Catalysed by acetyl-CoA C-acetyltransferase: FACI_IFERC01G0323, FACI_IFERC01G0660, FACI_IFERC01G1028.

## Glycolysis (Embden-Meyerhof pathway), glucose => pyruvate (module M00001, partly present)
1. alpha-D-Glucose => alpha-D-Glucose 6-phosphate. ATP + alpha-D-Glucose <=> ADP + alpha-D-Glucose 6-phosphate (R01786, EC 2.7.1.2). Catalysed by glucokinase: FACI_IFERC01G1266.
2. alpha-D-Glucose 6-phosphate <=> D-Fructose 6-phosphate (R13199, EC 5.3.1.9). Catalysed by glucose/mannose-6-phosphate isomerase: FACI_IFERC01G1583.
3. D-Fructose 6-phosphate => D-Fructose 1,6-bisphosphate. Reaction R00756 or R05805. No gene is listed for this step.
4. D-Fructose 1,6-bisphosphate <=> Glycerone phosphate + D-Glyceraldehyde 3-phosphate (R01068, EC 4.1.2.13). Catalysed by fructose 1,6-bisphosphate aldolase/phosphatase: FACI_IFERC01G1320.
5. Glycerone phosphate <=> D-Glyceraldehyde 3-phosphate. Reaction R01015 (FACI_IFERC01G1082), as in step 1 of module M00002.
6. D-Glyceraldehyde 3-phosphate <=> 3-Phospho-D-glyceroyl phosphate. Reaction R01061 (FACI_IFERC01G1571), as in step 2 of module M00002. Alternatively: Reaction R01063 (FACI_IFERC01G1571), as in step 2 of module M00002.
7. 3-Phospho-D-glyceroyl phosphate <=> 3-Phospho-D-glycerate. Reaction R01512 (FACI_IFERC01G1387), as in step 3 of module M00002.
8. 3-Phospho-D-glycerate <=> 2-Phospho-D-glycerate. Reaction R01518 (FACI_IFERC01G0252, FACI_IFERC01G0427, FACI_IFERC01G1446, FACI_IFERC01G1458), as in step 4 of module M00002.
9. 2-Phospho-D-glycerate <=> Phosphoenolpyruvate. Reaction R00658 (FACI_IFERC01G1336), as in step 5 of module M00002.
10. Phosphoenolpyruvate => Pyruvate. Reaction R00200 (FACI_IFERC01G0707), as in step 6 of module M00002.

## Formaldehyde assimilation, serine pathway (module M00346, partly present)
1. Glycine => L-Serine. 5,10-Methylenetetrahydrofolate + Glycine + H2O <=> Tetrahydrofolate + L-Serine (R00945, EC 2.1.2.1). Catalysed by glycine hydroxymethyltransferase: FACI_IFERC01G0823, FACI_IFERC01G1667.
2. L-Serine => Hydroxypyruvate. Reaction R00588. No gene is listed for this step.
3. Hydroxypyruvate => D-Glycerate. Reaction R01388. No gene is listed for this step.
4. D-Glycerate => 2-Phospho-D-glycerate. D-Glycerate + ATP <=> 2-Phospho-D-glycerate + ADP (R08572, EC 2.7.1.165). Catalysed by glycerate 2-kinase: FACI_IFERC01G1867.
5. 2-Phospho-D-glycerate <=> Phosphoenolpyruvate. Reaction R00658 (FACI_IFERC01G1336), as in step 5 of module M00002.
6. Phosphoenolpyruvate => Oxaloacetate. Reaction R00345 (FACI_IFERC01G0118), as in step 1 of module M00168.
7. Oxaloacetate <=> (S)-Malate. Reaction R00342 (FACI_IFERC01G1744), as in step 2 of module M00168.
8. (S)-Malate => L-Malyl-CoA. Reaction R01256. No gene is listed for this step.
9. L-Malyl-CoA <=> Glyoxylate. Reaction R00473. No gene is listed for this step.
10. Glyoxylate => Glycine. Reaction R00588. No gene is listed for this step.

## Serine biosynthesis, glycerate-3P => serine (module M00020, partly present)
1. 3-Phospho-D-glycerate => 3-Phosphonooxypyruvate. 3-Phospho-D-glycerate + NAD+ <=> 3-Phosphonooxypyruvate + NADH + H+ (R01513, EC 1.1.1.95). Catalysed by D-3-phosphoglycerate dehydrogenase / 2-oxoglutarate reductase: FACI_IFERC01G1091.
2. 3-Phosphonooxypyruvate => O-Phospho-L-serine. Reaction R04173. No gene is listed for this step.
3. O-Phospho-L-serine => L-Serine. O-Phospho-L-serine + H2O <=> L-Serine + Orthophosphate (R00582, EC 3.1.3.3). Catalysed by phosphoserine phosphatase: FACI_IFERC01G0219, FACI_IFERC01G0640.

## Further reactions
* Acetyl-CoA => Malonyl-CoA. ATP + Acetyl-CoA + HCO3- <=> ADP + Orthophosphate + Malonyl-CoA (R00742, EC 6.4.1.2). Catalysed by acetyl-CoA carboxylase biotin carboxyl carrier protein: FACI_IFERC01G0372.
* 3-Hydroxypropionyl-CoA => Propenoyl-CoA. 3-Hydroxypropionyl-CoA <=> Propenoyl-CoA + H2O (R03045, EC 4.2.1.116). Catalysed by 3-hydroxypropionyl-coenzyme A dehydratase: FACI_IFERC01G0358.
* Propenoyl-CoA => Propanoyl-CoA. Propanoyl-CoA + NADP+ <=> Propenoyl-CoA + NADPH + H+ (R00919, EC 1.3.1.84). Catalysed by acryloyl-coenzyme A reductase: FACI_IFERC01G0984.
* (R)-Methylmalonyl-CoA <=> Succinyl-CoA (R00833, EC 5.4.99.2). Catalysed by methylmalonyl-CoA mutase, N-terminal domain: FACI_IFERC01G1290.
* D-Fructose 1,6-bisphosphate => D-Fructose 6-phosphate. D-Fructose 1,6-bisphosphate + H2O <=> D-Fructose 6-phosphate + Orthophosphate (R00762, EC 3.1.3.11). Catalysed by fructose 1,6-bisphosphate aldolase/phosphatase: FACI_IFERC01G1320.
* Succinyl-CoA <=> 2-Oxoglutarate. 2 Reduced ferredoxin + Succinyl-CoA + CO2 + 2 H+ <=> 2 Oxidized ferredoxin + 2-Oxoglutarate + CoA (R01197, EC 1.2.7.11, 1.2.7.3). Catalysed by 2-oxoglutarate/2-oxoacid ferredoxin oxidoreductase subunit alpha: FACI_IFERC01G1588, FACI_IFERC01G1738; 2-oxoglutarate/2-oxoacid ferredoxin oxidoreductase subunit beta: FACI_IFERC01G1589, FACI_IFERC01G1739.
* (S)-Malate <=> Pyruvate. (S)-Malate + NAD+ <=> Pyruvate + CO2 + NADH + H+ (R00214, EC 1.1.1.38). Catalysed by malate dehydrogenase (oxaloacetate-decarboxylating): FACI_IFERC01G1730.
* Coenzyme M 7-mercaptoheptanoylthreonine-phosphate heterodisulfide => Coenzyme B + Coenzyme M. Coenzyme B + Coenzyme M + 2 Reduced ferredoxin + 2 CO2 + 2 H+ <=> Coenzyme M 7-mercaptoheptanoylthreonine-phosphate heterodisulfide + 2 Oxidized ferredoxin + 2 Formate (R11944, EC 1.8.98.6). Catalysed by formate dehydrogenase (coenzyme F420) alpha subunit: FACI_IFERC01G0549.
* Acetate => Acetyl-CoA. ATP + Acetate + CoA <=> AMP + Diphosphate + Acetyl-CoA (R00235, EC 6.2.1.1). Catalysed by acetyl-CoA synthetase: FACI_IFERC01G0101.
* Formate + Tetrahydrofolate => 10-Formyltetrahydrofolate. Tetrahydrofolate + Formate + ATP <=> ADP + Orthophosphate + 10-Formyltetrahydrofolate (R00943, EC 6.3.4.3). Catalysed by formate--tetrahydrofolate ligase: FACI_IFERC01G0653.
* 10-Formyltetrahydrofolate => 5,10-Methenyltetrahydrofolate. 5,10-Methenyltetrahydrofolate + H2O <=> 10-Formyltetrahydrofolate + H+ (R01655, EC 3.5.4.9). Catalysed by methylenetetrahydrofolate dehydrogenase (NADP+) / methenyltetrahydrofolate cyclohydrolase: FACI_IFERC01G0297.
* 5,10-Methenyltetrahydrofolate => 5,10-Methylenetetrahydrofolate. 5,10-Methylenetetrahydrofolate + NADP+ <=> 5,10-Methenyltetrahydrofolate + NADPH (R01220, EC 1.5.1.5). Catalysed by methylenetetrahydrofolate dehydrogenase (NADP+) / methenyltetrahydrofolate cyclohydrolase: FACI_IFERC01G0297.
* 2-Dehydro-3-deoxy-6-phospho-D-gluconate <=> D-Glyceraldehyde 3-phosphate + Pyruvate (R05605, EC 4.1.2.55). Catalysed by 2-dehydro-3-deoxy-phosphogluconate/2-dehydro-3-deoxy-6-phosphogalactonate aldolase: FACI_IFERC01G1727.
* O-Acetyl-L-serine + Hydrogen sulfide => L-Cysteine. O-Acetyl-L-serine + Hydrogen sulfide <=> L-Cysteine + Acetate (R00897, EC 2.5.1.47). Catalysed by cysteine synthase: FACI_IFERC01G0253, FACI_IFERC01G1859.
* D-Ribose 5-phosphate <=> 5-Phospho-alpha-D-ribose 1-diphosphate. ATP + D-Ribose 5-phosphate <=> AMP + 5-Phospho-alpha-D-ribose 1-diphosphate (R01049, EC 2.7.6.1). Catalysed by ribose-phosphate pyrophosphokinase: FACI_IFERC01G0985.
* 2-Oxoglutarate <=> L-Glutamate. L-Glutamate + NADP+ + H2O <=> 2-Oxoglutarate + Ammonia + NADPH + H+ (R00248, EC 1.4.1.3). Catalysed by glutamate dehydrogenase (NAD(P)+): FACI_IFERC01G1453.
* 2-Methylcitrate => (Z)-But-2-ene-1,2,3-tricarboxylate. 2-Methylcitrate <=> (Z)-But-2-ene-1,2,3-tricarboxylate + H2O (R04424, EC 4.2.1.79). Catalysed by 2-methylcitrate dehydratase: FACI_IFERC01G0207.
* (Z)-But-2-ene-1,2,3-tricarboxylate <=> (2S,3R)-3-Hydroxybutane-1,2,3-tricarboxylate. (2S,3R)-3-Hydroxybutane-1,2,3-tricarboxylate <=> (Z)-But-2-ene-1,2,3-tricarboxylate + H2O (R04425, EC 4.2.1.99). Catalysed by aconitate hydratase A / 2-methylisocitrate dehydratase: FACI_IFERC01G1728.
* Pyruvate => Acetyl-CoA. Pyruvate + CoA + NAD+ <=> Acetyl-CoA + CO2 + NADH + H+ (R00209, EC 1.2.1.104). Catalysed by pyruvate dehydrogenase E1 component subunit alpha: FACI_IFERC01G0866; pyruvate dehydrogenase E1 component subunit beta: FACI_IFERC01G0867; dihydrolipoyl dehydrogenase: FACI_IFERC01G0869, FACI_IFERC01G1839; pyruvate dehydrogenase E2 component (dihydrolipoyllysine-residue acetyltransferase): FACI_IFERC01G0868.
* (S)-3-Hydroxybutanoyl-CoA <=> Acetoacetyl-CoA. (S)-3-Hydroxybutanoyl-CoA + NADP+ <=> Acetoacetyl-CoA + NADPH + H+ (R01976, EC 1.1.1.157). Catalysed by 3-hydroxybutyryl-CoA dehydrogenase: FACI_IFERC01G1758, FACI_IFERC01G1784.
* 2-Oxoglutarate => Succinyl-CoA. 2-Oxoglutarate + CoA + NAD+ <=> Succinyl-CoA + CO2 + NADH + H+ (R08549, EC 1.2.1.105). Catalysed by dihydrolipoyl dehydrogenase: FACI_IFERC01G0869, FACI_IFERC01G1839.
* alpha-D-Glucose 6-phosphate <=> beta-D-Fructose 6-phosphate (R02740, EC 5.3.1.9). Catalysed by glucose/mannose-6-phosphate isomerase: FACI_IFERC01G1583.
* L-Serine => Ammonia + Pyruvate. L-Serine <=> Pyruvate + Ammonia (R00220, EC 4.3.1.19). Catalysed by threonine dehydratase: FACI_IFERC01G0668.
* Ammonia => Carbamoyl phosphate. ATP + Ammonia + HCO3- <=> ADP + Carbamoyl phosphate + H2O (R00150, EC 2.7.2.2). Catalysed by carbamate kinase: FACI_IFERC01G0418, FACI_IFERC01G1042.
* Formate => CO2. Formate + NAD+ <=> H+ + CO2 + NADH (R00519, EC 1.17.1.9). Catalysed by formate dehydrogenase major subunit: FACI_IFERC01G1916.
* Formate => CO2. Formate + Coenzyme F420 <=> CO2 + Reduced coenzyme F420 (R10797, EC 1.17.98.3). Catalysed by formate dehydrogenase (coenzyme F420) alpha subunit: FACI_IFERC01G0549.
* Links beta-D-Glucose and D-Glucono-1,5-lactone. beta-D-Glucose + NAD+ <=> D-Glucono-1,5-lactone + NADH + H+ (R01520, EC 1.1.1.47). Catalysed by glucose 1-dehydrogenase: FACI_IFERC01G1765.
* Links beta-D-Glucose and D-Glucono-1,5-lactone. beta-D-Glucose + NADP+ <=> D-Glucono-1,5-lactone + NADPH + H+ (R01521, EC 1.1.1.47). Catalysed by glucose 1-dehydrogenase: FACI_IFERC01G1765.
* D-Glucose + NADP+ <=> D-Glucono-1,5-lactone + NADPH + H+ (R07147, EC 1.1.1.359, 1.1.1.360). Catalysed by glucose/galactose 1-dehydrogenase (NADP+): FACI_IFERC01G0298; aldose 1-dehydrogenase [NAD(P)+]: FACI_IFERC01G0109.

## Other genes on the map
* FACI_IFERC01G0206: hypothetical protein [K03417; EC 4.1.3.30]

## Modules complete in this genome
* Non-phosphorylative Entner-Doudoroff pathway, gluconate/galactonate => glycerate (M00309)
* Citrate cycle, first carbon oxidation, oxaloacetate => 2-oxoglutarate (M00010)
* Glycolysis, core module involving three-carbon compounds (M00002)
* PRPP biosynthesis, ribose-5P => PRPP (M00005)
* Pentose phosphate pathway, non-oxidative phase, fructose-6P => ribose-5P (M00007)
* Glycine cleavage system (M00621)
* CAM (Crassulacean acid metabolism), dark (M00168)
* Pyruvate oxidation, pyruvate => acetyl-CoA (M00307)
